A KEGG organism pathway
Organism: Brucella abortus NCTC 10505 (Prokaryotes > Bacteria > Alphaproteobacteria > Brucella)
Projected from a reference pathway through KEGG orthologs, so not all of it need apply to this organism.

Reaction sequence 1 (genes listed for only part of it)
1) D-Galactose <=> alpha-D-Galactose (R10619, EC 5.1.3.3). Catalysed by aldose 1-epimerase: galm (DO78_775).
2) alpha-D-Galactose => alpha-D-Galactose 1-phosphate. Reaction R01092. No gene is listed for this step.
3) alpha-D-Galactose 1-phosphate + UDP-glucose <=> UDP-alpha-D-galactose + D-Glucose 1-phosphate. Reaction R00955. No gene is listed for this step.
4) UDP-alpha-D-galactose <=> UDP-glucose. UDP-glucose <=> UDP-alpha-D-galactose (R00291, EC 5.1.3.2). Catalysed by UDP-glucose 4-epimerase: DO78_977.

Further reactions
  2-Dehydro-3-deoxy-D-galactonate => 2-Dehydro-3-deoxy-6-phospho-D-galactonate. ATP + 2-Dehydro-3-deoxy-D-galactonate <=> ADP + 2-Dehydro-3-deoxy-6-phospho-D-galactonate (R03387, EC 2.7.1.58). Catalysed by 2-dehydro-3-deoxygalactonokinase: DO78_2763.
  2-Dehydro-3-deoxy-6-phospho-D-galactonate => D-Glyceraldehyde 3-phosphate. 2-Dehydro-3-deoxy-6-phospho-D-galactonate <=> Pyruvate + D-Glyceraldehyde 3-phosphate (R01064, EC 4.1.2.21). Catalysed by 2-dehydro-3-deoxyphosphogalactonate aldolase: DO78_2762.
  D-Galactose => D-Galactono-1,4-lactone. D-Galactose + NAD+ <=> D-Galactono-1,4-lactone + NADH + H+ (R01094, EC 1.1.1.48). Catalysed by D-galactose 1-dehydrogenase: DO78_2765.
  D-Galactose => D-Galactono-1,4-lactone. D-Galactose + NADP+ <=> D-Galactono-1,4-lactone + NADPH + H+ (R01097, EC 1.1.1.48). Catalysed by D-galactose 1-dehydrogenase: DO78_2765.
  alpha-D-Glucose <=> alpha-D-Glucose 6-phosphate. ATP + alpha-D-Glucose <=> ADP + alpha-D-Glucose 6-phosphate (R01786, EC 2.7.1.2). Catalysed by glucokinase: glk (DO78_2868).
  D-Glucose 1-phosphate <=> UDP-glucose. UTP + D-Glucose 1-phosphate <=> Diphosphate + UDP-glucose (R00289, EC 2.7.7.9). Catalysed by UTP--glucose-1-phosphate uridylyltransferase: galU (DO78_3094).
  D-Glucose 1-phosphate <=> alpha-D-Glucose 6-phosphate (R00959, EC 5.4.2.2). Catalysed by phosphoglucomutase: pgm (DO78_2074).

Compounds on the reference map, across all species
UDP-glucose; D-Glucose; UDP-alpha-D-galactose; D-Fructose 6-phosphate; Sucrose; D-Fructose; D-Glucose 1-phosphate; Glycerone phosphate; Glycerol; D-Glyceraldehyde 3-phosphate; D-Galactose; myo-Inositol; D-Mannose; Lactose; alpha-D-Glucose; alpha-D-Galactose 1-phosphate; Raffinose; D-Glyceraldehyde; alpha-D-Glucose 6-phosphate; D-Sorbitol; D-Tagatose; D-Galactonate; alpha-D-Galactose; D-Tagatose 6-phosphate; D-Galactose 6-phosphate; N-Acetyl-D-galactosamine; 2-Dehydro-3-deoxy-D-galactonate; alpha-D-Galactosyl-(1->3)-1D-myo-inositol; 2-Dehydro-3-deoxy-6-phospho-D-galactonate; Stachyose; Galactitol; D-Galactosamine; D-Galactono-1,5-lactone; D-Galactono-1,4-lactone; UDP-alpha-D-galactofuranose; D-Tagatose 1,6-bisphosphate; Lactose 6'-phosphate; Melibiitol; Epimelibiose; 3-beta-D-Galactosyl-sn-glycerol; Melibiose; D-Gal alpha 1->6D-Gal alpha 1->6D-Glucose; Galactan; Galactitol 1-phosphate; N-Acetyl-D-galactosamine 6-phosphate; D-Galactosamine 6-phosphate

This pathway is Galactose metabolism - Brucella abortus NCTC 10505.
KEGG pathway babc00052
Class: Metabolism > Carbohydrate metabolism

Related pathways
  Glycolysis / Gluconeogenesis; Pentose phosphate pathway; Pentose and glucuronate interconversions; Fructose and mannose metabolism; Amino sugar and nucleotide sugar metabolism
